iVM679 (opencobra/m_model_collection): ROS Detoxification
Organism: an organism or community that the file does not name
3 reactions.
The model file names no subsystems; reactions are grouped by the subsystem or pathway that their identifiers have in BiGG, VMH, KEGG or MetaCyc, so a group may be only a fragment of its pathway.

- 2 h + 2 focytcc553 + h2o2 -> 2 ficytcc553 + 2 h2o in the cytoplasm. Cytochrome c peroxidase (EC 1.11.1.5), no gene assigned.
- 2 h2o2 -> 2 h2o + o2 in the cytoplasm. catalase (EC 1.11.1.21, 1.11.1.6), no gene assigned.
- 2 h + 2 o2s -> o2 + h2o2 in the cytoplasm. superoxide dismutase (EC 1.15.1.1), no gene assigned.